One subsystem of AGORA2 Staphylococcus aureus subsp aureus 58 424, a genome-scale metabolic model of Staphylococcus aureus subsp aureus 58 424, version 2.01: 6 reactions and 4 genes.

1. (5-Glutamyl)-peptide:amino-acid 5-glutamyltransferase, EC 2.3.2.2
   L-3-Cyanoalanine + L-glutamate + H+ <=> gamma-Glutamyl-beta-cyanoalanine + H2O  (cytosol)
   Genes: SCAG_RS09280
   MetaNetX MNXR74185

2. (5-Glutamyl)-peptide:amino-acid 5-glutamyltransferase, EC 2.3.2.2
   L-3-Cyanoalanine + L-glutamate + 2 H+ => gamma-Glutamyl-3-aminopropiononitrile + CO2 + H2O  (cytosol)
   Genes: SCAG_RS09280
   MetaNetX MNXR79647

3. Alanyl Aminopeptidase (Cys-Gly), EC 3.4.11.1, 3.4.11.2, 3.4.11.23, 3.4.13.-, 3.4.13.18
   L-cysteinylglycine + H2O => L-cysteine + Glycine  (cytosol)
   Genes: SCAG_RS17485 or SCAG_RS12420 or SCAG_RS15615
   Rhea 28786; KEGG R00899; MetaNetX MNXR95828

4. Gamma-Glutamylcysteine Synthetase, EC 6.3.2.2
   ATP + L-cysteine + L-glutamate => ADP + gamma-L-Glutamyl-L-cysteine + H+ + phosphate  (cytosol)
   Rhea 13288; KEGG R00894; MetaNetX MNXR100074

5. Glutathione Synthetase, EC 6.3.2.3
   ATP + gamma-L-Glutamyl-L-cysteine + Glycine => ADP + Reduced glutathione + H+ + phosphate  (cytosol)
   Rhea 13560; KEGG R00497; MetaNetX MNXR100450

6. Gamma-glutamyltransferase, EC 2.3.2.2
   L-cysteinylglycine + L-glutamate => Reduced glutathione + H2O  (cytosol)
   Genes: SCAG_RS09280
   MetaNetX MNXR31648

Subsystem: Glutathione metabolism